# Microbial metabolism in diverse environments - Nitrosococcus oceani (part 1 of 2)
KEGG pathway noc01120
Organism: Nitrosococcus oceani (Prokaryotes > Bacteria > other Gammaproteobacteria > Nitrosococcus)
The steps and any description are KEGG's general ones. This genome's genes are matched to them by orthology.
Class: Pathway map

Reductive pentose phosphate cycle (Calvin cycle) (module M00165, complete in this genome)
(1) CO2 + D-Ribulose 1,5-bisphosphate <=> 3-Phospho-D-glycerate. D-Ribulose 1,5-bisphosphate + CO2 + H2O <=> 2 3-Phospho-D-glycerate (R00024, EC 4.1.1.39). Catalysed by ribulose-bisphosphate carboxylase large chain: Noc_0333; ribulose-bisphosphate carboxylase small chain: Noc_0332.
(2) 3-Phospho-D-glycerate <=> 3-Phospho-D-glyceroyl phosphate. ATP + 3-Phospho-D-glycerate <=> ADP + 3-Phospho-D-glyceroyl phosphate (R01512, EC 2.7.2.3). Catalysed by phosphoglycerate kinase: Noc_2806.
(3) 3-Phospho-D-glyceroyl phosphate <=> D-Glyceraldehyde 3-phosphate. D-Glyceraldehyde 3-phosphate + Orthophosphate + NAD+ <=> 3-Phospho-D-glyceroyl phosphate + NADH + H+ (R01061, EC 1.2.1.12). Catalysed by glyceraldehyde 3-phosphate dehydrogenase (phosphorylating): Noc_2807.
(4) D-Glyceraldehyde 3-phosphate <=> Glycerone phosphate (R01015, EC 5.3.1.1). Catalysed by triosephosphate isomerase (TIM): Noc_2566.
(5) D-Glyceraldehyde 3-phosphate + Glycerone phosphate <=> D-Fructose 1,6-bisphosphate. D-Fructose 1,6-bisphosphate <=> Glycerone phosphate + D-Glyceraldehyde 3-phosphate (R01068, EC 4.1.2.13). Catalysed by fructose-bisphosphate aldolase, class II: Noc_2804.
(6) D-Fructose 1,6-bisphosphate <=> D-Fructose 6-phosphate. D-Fructose 1,6-bisphosphate + H2O <=> D-Fructose 6-phosphate + Orthophosphate (R00762, EC 3.1.3.11). Catalysed by fructose-1,6-bisphosphatase I: Noc_0021.
(7) D-Fructose 6-phosphate + D-Glyceraldehyde 3-phosphate <=> D-Erythrose 4-phosphate + D-Xylulose 5-phosphate (R01067, EC 2.2.1.1). Catalysed by transketolase: Noc_0268, Noc_2808.
(8) D-Erythrose 4-phosphate + Glycerone phosphate <=> Sedoheptulose 1,7-bisphosphate. Sedoheptulose 1,7-bisphosphate <=> Glycerone phosphate + D-Erythrose 4-phosphate (R01829, EC 4.1.2.13). Catalysed by fructose-bisphosphate aldolase, class II: Noc_2804.
(9) From the product of step 7: D-Erythrose 4-phosphate + D-Fructose 6-phosphate <=> Sedoheptulose 7-phosphate + D-Glyceraldehyde 3-phosphate. Sedoheptulose 7-phosphate + D-Glyceraldehyde 3-phosphate <=> D-Erythrose 4-phosphate + D-Fructose 6-phosphate (R08575, EC 2.2.1.2). Catalysed by transaldolase: Noc_0269, Noc_2057.
(10) From the product of step 8: Sedoheptulose 1,7-bisphosphate <=> Sedoheptulose 7-phosphate. Reaction R01845. No gene is listed for this step.
(11) Sedoheptulose 7-phosphate + D-Glyceraldehyde 3-phosphate <=> D-Ribose 5-phosphate + D-Xylulose 5-phosphate (R01641, EC 2.2.1.1). Catalysed by transketolase: Noc_0268, Noc_2808.
(12) D-Ribose 5-phosphate <=> D-Ribulose 5-phosphate (R01056, EC 5.3.1.6). Catalysed by ribose 5-phosphate isomerase A: Noc_2667.
(13) From the product of step 11: D-Xylulose 5-phosphate <=> D-Ribulose 5-phosphate. D-Ribulose 5-phosphate <=> D-Xylulose 5-phosphate (R01529, EC 5.1.3.1). Catalysed by ribulose-phosphate 3-epimerase: Noc_2492.
(14) D-Ribulose 5-phosphate <=> D-Ribulose 1,5-bisphosphate. ATP + D-Ribulose 5-phosphate <=> ADP + D-Ribulose 1,5-bisphosphate (R01523, EC 2.7.1.19). Catalysed by phosphoribulokinase: Noc_2826.

Pentose phosphate pathway (Pentose phosphate cycle) (module M00004, complete in this genome)
(1) beta-D-Glucose 6-phosphate <=> D-Glucono-1,5-lactone 6-phosphate. beta-D-Glucose 6-phosphate + NADP+ <=> D-Glucono-1,5-lactone 6-phosphate + NADPH + H+ (R02736, EC 1.1.1.363, 1.1.1.49). Catalysed by glucose-6-phosphate 1-dehydrogenase: Noc_0772, Noc_2062. Alternatively: beta-D-Glucose 6-phosphate + NAD+ <=> D-Glucono-1,5-lactone 6-phosphate + NADH + H+ (R10907, EC 1.1.1.363). Catalysed by glucose-6-phosphate 1-dehydrogenase: Noc_0772, Noc_2062.
(2) D-Glucono-1,5-lactone 6-phosphate <=> 6-Phospho-D-gluconate. D-Glucono-1,5-lactone 6-phosphate + H2O <=> 6-Phospho-D-gluconate (R02035, EC 3.1.1.31). Catalysed by 6-phosphogluconolactonase: Noc_1348.
(3) 6-Phospho-D-gluconate <=> D-Ribulose 5-phosphate. 6-Phospho-D-gluconate + NADP+ <=> D-Ribulose 5-phosphate + CO2 + NADPH + H+ (R01528, EC 1.1.1.44). Catalysed by 6-phosphogluconate dehydrogenase: Noc_2061. Alternatively: 6-Phospho-D-gluconate + NAD+ <=> D-Ribulose 5-phosphate + CO2 + NADH + H+ (R10221, EC 1.1.1.343). Catalysed by 6-phosphogluconate dehydrogenase: Noc_2061.
(4) D-Ribulose 5-phosphate <=> D-Xylulose 5-phosphate. Reaction R01529 (Noc_2492), as in step 13 of module M00165.
(5) From the product of step 3: D-Ribulose 5-phosphate <=> D-Ribose 5-phosphate. Reaction R01056 (Noc_2667), as in step 12 of module M00165.
(6) D-Ribose 5-phosphate + D-Xylulose 5-phosphate <=> Sedoheptulose 7-phosphate + D-Glyceraldehyde 3-phosphate. Reaction R01641 (Noc_0268, Noc_2808), as in step 11 of module M00165.
(7) Sedoheptulose 7-phosphate + D-Glyceraldehyde 3-phosphate <=> D-Erythrose 4-phosphate + D-Fructose 6-phosphate. Reaction R08575 (Noc_0269, Noc_2057), as in step 9 of module M00165.
(8) D-Erythrose 4-phosphate + D-Xylulose 5-phosphate <=> D-Fructose 6-phosphate + D-Glyceraldehyde 3-phosphate. Reaction R01067 (Noc_0268, Noc_2808), as in step 7 of module M00165.
(9) D-Fructose 6-phosphate <=> alpha-D-Glucose 6-phosphate. alpha-D-Glucose 6-phosphate <=> D-Fructose 6-phosphate (R13199, EC 5.3.1.9). Catalysed by glucose-6-phosphate isomerase: Noc_0903.
(10) alpha-D-Glucose 6-phosphate <=> beta-D-Glucose 6-phosphate (R02739, EC 5.3.1.9). Catalysed by glucose-6-phosphate isomerase: Noc_0903.

Ectoine biosynthesis, aspartate => ectoine (module M00033, complete in this genome)
(1) L-Aspartate <=> 4-Phospho-L-aspartate. ATP + L-Aspartate <=> ADP + 4-Phospho-L-aspartate (R00480, EC 2.7.2.4). Catalysed by aspartate kinase: Noc_0927, Noc_1029.
(2) 4-Phospho-L-aspartate <=> L-Aspartate 4-semialdehyde. L-Aspartate 4-semialdehyde + Orthophosphate + NADP+ <=> 4-Phospho-L-aspartate + NADPH + H+ (R02291, EC 1.2.1.11). Catalysed by aspartate-semialdehyde dehydrogenase: Noc_1016.
(3) L-Aspartate 4-semialdehyde <=> L-2,4-Diaminobutanoate. L-Glutamate + L-Aspartate 4-semialdehyde <=> 2-Oxoglutarate + L-2,4-Diaminobutanoate (R06977, EC 2.6.1.76). Catalysed by diaminobutyrate-2-oxoglutarate transaminase: Noc_1561.
(4) L-2,4-Diaminobutanoate <=> N(gamma)-Acetyldiaminobutyrate. L-2,4-Diaminobutanoate + Acetyl-CoA <=> N(gamma)-Acetyldiaminobutyrate + CoA (R06978, EC 2.3.1.178). Catalysed by L-2,4-diaminobutyric acid acetyltransferase: Noc_1562.
(5) N(gamma)-Acetyldiaminobutyrate <=> Ectoine. N(gamma)-Acetyldiaminobutyrate <=> H2O + Ectoine (R06979, EC 4.2.1.108). Catalysed by L-ectoine synthase: Noc_1028.

Methylcitrate cycle (module M00982, complete in this genome)
(1) Oxaloacetate + Propanoyl-CoA <=> 2-Methylcitrate. 2-Methylcitrate + CoA <=> Propanoyl-CoA + Oxaloacetate + H2O (R00931, EC 2.3.3.5). Catalysed by 2-methylcitrate synthase: Noc_2628, Noc_2208.
(2) 2-Methylcitrate <=> 2-Methyl-trans-aconitate. Reaction R11263. No gene is listed for this step.
(3) 2-Methyl-trans-aconitate <=> (Z)-But-2-ene-1,2,3-tricarboxylate. Reaction R11264. No gene is listed for this step.
* Alternative to steps 2-3: 2-Methylcitrate <=> (Z)-But-2-ene-1,2,3-tricarboxylate. 2-Methylcitrate <=> (Z)-But-2-ene-1,2,3-tricarboxylate + H2O (R04424, EC 4.2.1.79). Catalysed by 2-methylcitrate dehydratase: Noc_2207.
(4) (Z)-But-2-ene-1,2,3-tricarboxylate <=> (2S,3R)-3-Hydroxybutane-1,2,3-tricarboxylate. (2S,3R)-3-Hydroxybutane-1,2,3-tricarboxylate <=> (Z)-But-2-ene-1,2,3-tricarboxylate + H2O (R04425, EC 4.2.1.99). Catalysed by aconitate hydratase 2 / 2-methylisocitrate dehydratase: Noc_2103; aconitate hydratase A / 2-methylisocitrate dehydratase: Noc_1788.
(5) (2S,3R)-3-Hydroxybutane-1,2,3-tricarboxylate <=> Succinate. (2S,3R)-3-Hydroxybutane-1,2,3-tricarboxylate <=> Pyruvate + Succinate (R00409, EC 4.1.3.30). Catalysed by methylisocitrate lyase: Noc_2209.
(6) Succinate <=> Fumarate. Quinone + Succinate <=> Hydroquinone + Fumarate (R02164, EC 1.3.5.1). Catalysed by succinate dehydrogenase flavoprotein subunit: Noc_2471; succinate dehydrogenase iron-sulfur subunit: Noc_2470; succinate dehydrogenase cytochrome b subunit: Noc_2473; succinate dehydrogenase membrane anchor subunit: Noc_2472.
(7) Fumarate <=> (S)-Malate. (S)-Malate <=> Fumarate + H2O (R01082, EC 4.2.1.2). Catalysed by fumarate hydratase, class II: Noc_1627.
(8) (S)-Malate <=> Oxaloacetate. (S)-Malate + NAD+ <=> Oxaloacetate + NADH + H+ (R00342, EC 1.1.1.37). Catalysed by malate dehydrogenase: Noc_2802.

Assimilatory sulfate reduction, sulfate => H2S (module M00176, complete in this genome)
(1) Sulfate <=> Adenylyl sulfate. ATP + Sulfate <=> Diphosphate + Adenylyl sulfate (R00529, EC 2.7.7.4). Catalysed by sulfate adenylyltransferase subunit 1: Noc_2288; sulfate adenylyltransferase subunit 2: Noc_2289.
(2) Adenylyl sulfate <=> 3'-Phosphoadenylyl sulfate. ATP + Adenylyl sulfate <=> ADP + 3'-Phosphoadenylyl sulfate (R00509, EC 2.7.1.25). Catalysed by adenylylsulfate kinase: Noc_2482.
(3) 3'-Phosphoadenylyl sulfate <=> Sulfite. Thioredoxin + 3'-Phosphoadenylyl sulfate <=> Thioredoxin disulfide + Sulfite + Adenosine 3',5'-bisphosphate (R02021, EC 1.8.4.8). Catalysed by phosphoadenosine phosphosulfate reductase: Noc_2290.
(4) Sulfite <=> Hydrogen sulfide. Hydrogen sulfide + 3 NADP+ + 3 H2O <=> Sulfite + 3 NADPH + 3 H+ (R00858, EC 1.8.1.2). Catalysed by sulfite reductase (NADPH) flavoprotein alpha-component: Noc_1305; sulfite reductase (NADPH) hemoprotein beta-component: Noc_1306.

Reductive citrate cycle (Arnon-Buchanan cycle) (module M00173, partly present)
(1) Acetyl-CoA <=> Pyruvate. Reaction R01196 or R10866. No gene is listed for this step.
(2) Pyruvate <=> Phosphoenolpyruvate. ATP + Pyruvate + H2O <=> AMP + Phosphoenolpyruvate + Orthophosphate (R00199, EC 2.7.9.2). Catalysed by pyruvate, water dikinase: Noc_1446.
(3) Phosphoenolpyruvate <=> Oxaloacetate. Orthophosphate + Oxaloacetate <=> H2O + Phosphoenolpyruvate + CO2 (R00345, EC 4.1.1.31). Catalysed by phosphoenolpyruvate carboxylase: Noc_0770.
(4) Oxaloacetate <=> (S)-Malate. Reaction R00342 (Noc_2802), as in step 8 of module M00982.
(5) (S)-Malate <=> Fumarate. Reaction R01082 (Noc_1627), as in step 7 of module M00982.
(6) Fumarate <=> Succinate. Reaction R02164 (Noc_2471, Noc_2470, Noc_2473, Noc_2472), as in step 6 of module M00982.
(7) Succinate <=> Succinyl-CoA. ATP + Succinate + CoA <=> ADP + Orthophosphate + Succinyl-CoA (R00405, EC 6.2.1.5). Catalysed by succinyl-CoA synthetase alpha subunit: Noc_0714; succinyl-CoA synthetase beta subunit: Noc_0713.
(8) Succinyl-CoA <=> 2-Oxoglutarate. Reaction R01197. No gene is listed for this step.
(9) 2-Oxoglutarate <=> Isocitrate. Isocitrate + NADP+ <=> 2-Oxoglutarate + CO2 + NADPH + H+ (R00267, EC 1.1.1.42). Catalysed by isocitrate dehydrogenase: Noc_1378.
(10) Isocitrate <=> cis-Aconitate. Isocitrate <=> cis-Aconitate + H2O (R01900, EC 4.2.1.3). Catalysed by aconitate hydratase: Noc_1788, Noc_2707; aconitate hydratase 2 / 2-methylisocitrate dehydratase: Noc_2103.
(11) cis-Aconitate <=> Citrate. Citrate <=> cis-Aconitate + H2O (R01325, EC 4.2.1.3). Catalysed by aconitate hydratase: Noc_1788, Noc_2707; aconitate hydratase 2 / 2-methylisocitrate dehydratase: Noc_2103.
(12) Citrate <=> (3S)-Citryl-CoA. Reaction R01322. No gene is listed for this step.
(13) (3S)-Citryl-CoA <=> Oxaloacetate + Acetyl-CoA. Reaction R00354. No gene is listed for this step.

Formaldehyde assimilation, serine pathway (module M00346, partly present)
(1) Glycine <=> L-Serine. 5,10-Methylenetetrahydrofolate + Glycine + H2O <=> Tetrahydrofolate + L-Serine (R00945, EC 2.1.2.1). Catalysed by glycine hydroxymethyltransferase: Noc_2027.
(2) L-Serine <=> Hydroxypyruvate. L-Serine + Glyoxylate <=> Hydroxypyruvate + Glycine (R00588, EC 2.6.1.45). Catalysed by alanine-glyoxylate transaminase / serine-glyoxylate transaminase / serine-pyruvate transaminase: Noc_2128.
(3) Hydroxypyruvate <=> D-Glycerate. D-Glycerate + NAD+ <=> Hydroxypyruvate + NADH + H+ (R01388, EC 1.1.1.29). Catalysed by glycerate dehydrogenase: Noc_2032.
(4) D-Glycerate <=> 2-Phospho-D-glycerate. Reaction R08572. No gene is listed for this step.
(5) 2-Phospho-D-glycerate <=> Phosphoenolpyruvate. 2-Phospho-D-glycerate <=> Phosphoenolpyruvate + H2O (R00658, EC 4.2.1.11). Catalysed by enolase 1/2/3: Noc_0852.
(6) Phosphoenolpyruvate <=> Oxaloacetate. Reaction R00345 (Noc_0770), as in step 3 of module M00173.
(7) Oxaloacetate <=> (S)-Malate. Reaction R00342 (Noc_2802), as in step 8 of module M00982.
(8) (S)-Malate <=> L-Malyl-CoA. Reaction R01256. No gene is listed for this step.
(9) L-Malyl-CoA <=> Glyoxylate. Reaction R00473. No gene is listed for this step.
(10) Glyoxylate <=> Glycine. Reaction R00588 (Noc_2128), as in step 2 of module M00346.

Denitrification, nitrate => nitrogen (module M00529, partly present)
(1) Nitrate <=> Nitrite. Reaction R00798. No gene is listed for this step.
(2) Nitrite <=> Nitric oxide. Nitric oxide + H2O + Ferricytochrome c <=> Nitrite + Ferrocytochrome c + H+ (R00783, EC 1.7.2.1). Catalysed by nitrite reductase (NO-forming): Noc_0089. Alternatively: Nitric oxide + H2O + Oxidized azurin <=> Nitrite + Reduced azurin + H+ (R00785, EC 1.7.2.1). Catalysed by nitrite reductase (NO-forming): Noc_0089.
(3) Nitric oxide <=> Nitrous oxide. 2 Nitric oxide + 2 Ferrocytochrome c + 2 H+ <=> Nitrous oxide + 2 Ferricytochrome c + H2O (R00294, EC 1.7.2.5). Catalysed by nitric oxide reductase subunit C: Noc_1850; nitric oxide reductase subunit B: Noc_1849.
(4) Nitrous oxide <=> Nitrogen. Reaction R02804. No gene is listed for this step.

Nitrification, ammonia => nitrite (module M00528, partly present)
(1) Ammonia <=> Hydroxylamine. Ammonia + Oxygen + Ubiquinol <=> Hydroxylamine + H2O + Ubiquinone (R00148, EC 1.14.99.39). Catalysed by methane/ammonia monooxygenase subunit B: Noc_2501; methane/ammonia monooxygenase subunit C: Noc_2503.
(2) Hydroxylamine <=> Nitrite. Hydroxylamine + H2O + 4 Ferricytochrome c <=> Nitrite + 4 Ferrocytochrome c + 5 H+ (R10164, EC 1.7.2.6). Catalysed by hydroxylamine dehydrogenase: Noc_0892.

Further reactions
* Acetyl-CoA <=> Malonyl-CoA. ATP + Acetyl-CoA + HCO3- <=> ADP + Orthophosphate + Malonyl-CoA (R00742, EC 6.4.1.2). Catalysed by acetyl-CoA carboxylase, biotin carboxylase subunit: Noc_1051; acetyl-CoA carboxylase carboxyl transferase subunit alpha: Noc_0848; acetyl-CoA carboxylase carboxyl transferase subunit beta: Noc_1022; acetyl-CoA carboxylase biotin carboxyl carrier protein: Noc_1052.
* 3-Hydroxypropionyl-CoA <=> Propenoyl-CoA. 3-Hydroxypropionyl-CoA <=> Propenoyl-CoA + H2O (R03045, EC 4.2.1.17). Catalysed by 3-hydroxyacyl-CoA dehydrogenase / enoyl-CoA hydratase / 3-hydroxybutyryl-CoA epimerase: Noc_0826, Noc_1733.
* Propenoyl-CoA <=> Propanoyl-CoA. Propanoyl-CoA + NADP+ <=> Propenoyl-CoA + NADPH + H+ (R00919, EC 1.3.1.-). Catalysed by acrylyl-CoA reductase (NADPH): Noc_2046.
* Crotonoyl-CoA <=> (S)-3-Hydroxybutanoyl-CoA. (S)-3-Hydroxybutanoyl-CoA <=> Crotonoyl-CoA + H2O (R03026, EC 4.2.1.17). Catalysed by 3-hydroxyacyl-CoA dehydrogenase / enoyl-CoA hydratase / 3-hydroxybutyryl-CoA epimerase: Noc_0826, Noc_1733.
* (S)-3-Hydroxybutanoyl-CoA <=> Acetoacetyl-CoA. (S)-3-Hydroxybutanoyl-CoA + NAD+ <=> Acetoacetyl-CoA + NADH + H+ (R01975, EC 1.1.1.35). Catalysed by 3-hydroxyacyl-CoA dehydrogenase / enoyl-CoA hydratase / 3-hydroxybutyryl-CoA epimerase: Noc_0826, Noc_1733.
* Acetoacetyl-CoA <=> Acetyl-CoA. 2 Acetyl-CoA <=> CoA + Acetoacetyl-CoA (R00238, EC 2.3.1.16, 2.3.1.9). Catalysed by acetyl-CoA C-acetyltransferase: Noc_0827, Noc_1891; acetyl-CoA acyltransferase: Noc_1734.
* Oxaloacetate + Acetyl-CoA <=> Citrate. Citrate + CoA <=> Acetyl-CoA + H2O + Oxaloacetate (R00351, EC 2.3.3.1, 2.3.3.5). Catalysed by citrate synthase: Noc_1267, Noc_2628; 2-methylcitrate synthase: Noc_2628, Noc_2208.
* Isocitrate <=> Oxalosuccinate. Isocitrate + NADP+ <=> Oxalosuccinate + NADPH + H+ (R01899, EC 1.1.1.42). Catalysed by isocitrate dehydrogenase: Noc_1378.
* Oxalosuccinate <=> 2-Oxoglutarate. Oxalosuccinate <=> 2-Oxoglutarate + CO2 (R00268, EC 1.1.1.42). Catalysed by isocitrate dehydrogenase: Noc_1378.
* 2-Oxoglutarate <=> L-Glutamate. L-Glutamate + NADP+ + H2O <=> 2-Oxoglutarate + Ammonia + NADPH + H+ (R00248, EC 1.4.1.13, 1.4.1.3, 1.4.1.4). Catalysed by glutamate dehydrogenase (NAD(P)+): Noc_2054; glutamate dehydrogenase (NADP+): Noc_0864; glutamate synthase (NADPH) small chain: Noc_1603.
* 5-Oxopentanoate <=> Glutarate. 5-Oxopentanoate + NAD+ + H2O <=> Glutarate + NADH + H+ (R02401, EC 1.2.1.20). Catalysed by succinate-semialdehyde dehydrogenase / glutarate-semialdehyde dehydrogenase: Noc_0391.
* L-2-Aminoadipate 6-semialdehyde <=> L-2-Aminoadipate (R13037). Catalysed by L-aminoadipate-semialdehyde dehydrogenase: Noc_1710.
* 5-Carboxy-2-pentenoyl-CoA <=> (3S)-3-Hydroxyadipyl-CoA. 5-Carboxy-2-pentenoyl-CoA + H2O <=> (3S)-3-Hydroxyadipyl-CoA (R06942, EC 4.2.1.17). Catalysed by 3-hydroxyacyl-CoA dehydrogenase / enoyl-CoA hydratase / 3-hydroxybutyryl-CoA epimerase: Noc_0826, Noc_1733.
* (3S)-3-Hydroxyadipyl-CoA <=> 3-Oxoadipyl-CoA. (3S)-3-Hydroxyadipyl-CoA + NAD+ <=> 3-Oxoadipyl-CoA + NADH + H+ (R06941, EC 1.1.1.35). Catalysed by 3-hydroxyacyl-CoA dehydrogenase / enoyl-CoA hydratase / 3-hydroxybutyryl-CoA epimerase: Noc_0826, Noc_1733.
* 3-Oxoadipyl-CoA <=> Succinyl-CoA. Succinyl-CoA + Acetyl-CoA <=> CoA + 3-Oxoadipyl-CoA (R00829, EC 2.3.1.16). Catalysed by acetyl-CoA acyltransferase: Noc_1734.
* CO2 <=> Formylmethanofuran. Formylmethanofuran + 2 Oxidized ferredoxin + H2O <=> Methanofuran + 2 Reduced ferredoxin + CO2 + 2 H+ (R03015, EC 1.2.7.12). Catalysed by formylmethanofuran dehydrogenase subunit A: Noc_0024; formylmethanofuran dehydrogenase subunit B: Noc_0025; formylmethanofuran dehydrogenase subunit C: Noc_0022.
* Formylmethanofuran <=> 5-Formyl-5,6,7,8-tetrahydromethanopterin. Formylmethanofuran + 5,6,7,8-Tetrahydromethanopterin <=> Methanofuran + 5-Formyl-5,6,7,8-tetrahydromethanopterin (R03390, EC 2.3.1.101). Catalysed by formylmethanofuran--tetrahydromethanopterin N-formyltransferase: Noc_0023.
* Acetate <=> Acetyl phosphate. ATP + Acetate <=> ADP + Acetyl phosphate (R00315, EC 2.7.2.1). Catalysed by acetate kinase: Noc_2716.
* Acetate <=> Acetyl-CoA. ATP + Acetate + CoA <=> AMP + Diphosphate + Acetyl-CoA (R00235, EC 6.2.1.1). Catalysed by acetyl-CoA synthetase: Noc_0873.
* 10-Formyltetrahydrofolate <=> 5,10-Methenyltetrahydrofolate. 5,10-Methenyltetrahydrofolate + H2O <=> 10-Formyltetrahydrofolate + H+ (R01655, EC 3.5.4.9). Catalysed by methylenetetrahydrofolate dehydrogenase (NADP+) / methenyltetrahydrofolate cyclohydrolase: Noc_2248.
* 5,10-Methenyltetrahydrofolate <=> 5,10-Methylenetetrahydrofolate. 5,10-Methylenetetrahydrofolate + NADP+ <=> 5,10-Methenyltetrahydrofolate + NADPH (R01220, EC 1.5.1.5). Catalysed by methylenetetrahydrofolate dehydrogenase (NADP+) / methenyltetrahydrofolate cyclohydrolase: Noc_2248.
* 5,10-Methylenetetrahydrofolate <=> 5-Methyltetrahydrofolate. 5-Methyltetrahydrofolate + NAD+ <=> 5,10-Methylenetetrahydrofolate + NADH + H+ (R07168, EC 1.5.1.54). Catalysed by methylenetetrahydrofolate reductase (NADH): Noc_2680.
* (2R)-3-Sulfolactate <=> 3-Sulfopyruvate. (2R)-3-Sulfolactate + NAD+ <=> 3-Sulfopyruvate + NADH + H+ (R07136, EC 1.1.1.37). Catalysed by malate dehydrogenase: Noc_2802.
* D-Fructose 6-phosphate <=> D-Fructose 1,6-bisphosphate. ATP + D-Fructose 6-phosphate <=> ADP + D-Fructose 1,6-bisphosphate (R00756, EC 2.7.1.11). Catalysed by ATP-dependent phosphofructokinase / diphosphate-dependent phosphofructokinase: Noc_2846.
* (S)-Malate <=> Pyruvate + CO2. (S)-Malate + NADP+ <=> Pyruvate + CO2 + NADPH + H+ (R00216, EC 1.1.1.40). Catalysed by malate dehydrogenase (oxaloacetate-decarboxylating)(NADP+): Noc_0244, Noc_1582.
* Methane <=> Methanol. Methane + Hydroquinone + Oxygen <=> Methanol + Quinone + H2O (R09518, EC 1.14.18.3). Catalysed by methane monooxygenase subunit A: Noc_2502; methane/ammonia monooxygenase subunit B: Noc_2501; methane/ammonia monooxygenase subunit C: Noc_2503.
* Acetaldehyde <=> Acetate. Acetaldehyde + NAD+ + H2O <=> Acetate + NADH + H+ (R00710, EC 1.2.1.3). Catalysed by aldehyde dehydrogenase (NAD+): Noc_2605.
* Acetaldehyde <=> Acetate. Acetaldehyde + NADP+ + H2O <=> Acetate + NADPH + H+ (R00711, EC 1.2.1.-). Catalysed by aldehyde dehydrogenase: Noc_2916.
* Glycolate <=> Glyoxylate. Glycolate + Oxygen <=> Glyoxylate + Hydrogen peroxide (R00475, EC 1.1.3.15). Catalysed by glycolate dehydrogenase FAD-linked subunit: Noc_0495; glycolate dehydrogenase FAD-binding subunit: Noc_0844; glycolate dehydrogenase iron-sulfur subunit: Noc_0841, Noc_0937.
* Glycolate <=> Glyoxylate. Glycolate + Acceptor <=> Glyoxylate + Reduced acceptor (R00476, EC 1.1.99.14). Catalysed by glycolate dehydrogenase FAD-linked subunit: Noc_0495; glycolate dehydrogenase FAD-binding subunit: Noc_0844; glycolate dehydrogenase iron-sulfur subunit: Noc_0841, Noc_0937.
* Glycolate <=> Glyoxylate. Glycolate + NAD+ <=> Glyoxylate + NADH + H+ (R00717, EC 1.1.1.29). Catalysed by glycerate dehydrogenase: Noc_2032.
